GDP-glucose biosynthesis in an organism or community that the file does not name
Subsystem of SGB_021 (petemeng/metagenomics-best-practices), a genome-scale metabolic model of an organism or community that the file does not name. It holds 42 reactions and 1 gene.

- D-Glucose + ATP => H+ + ADP + D-glucose-6-phosphate in the cytosol. ATP:D-glucose 6-phosphotransferase (EC 2.7.1.1, 2.7.1.2), no gene assigned.
- Glucose-1-phosphate <=> D-glucose-6-phosphate in the cytosol. alpha-D-Glucose 1-phosphate 1,6-phosphomutase (EC 5.4.2.2), encoded by SGB_021__k141_21023_1.
- D-Glucose + ITP => H+ + D-glucose-6-phosphate + IDP in the cytosol. ITP:D-glucose 6-phosphotransferase (EC 2.7.1.1, 2.7.1.2), no gene assigned.
- ATP + D-Fructose => H+ + ADP + D-fructose-6-phosphate in the cytosol. ATP:D-fructose 6-phosphotransferase (EC 2.7.1.1, 2.7.1.2), no gene assigned.
- D-Fructose + ITP => H+ + IDP + D-fructose-6-phosphate in the cytosol. ITP:D-fructose 6-phosphotransferase (EC 2.7.1.1, 2.7.1.2), no gene assigned.
- Ribose 1-phosphate <=> ribose-5-phosphate in the cytosol. D-Ribose 1,5-phosphomutase (EC 5.4.2.2), encoded by SGB_021__k141_21023_1.
- D-Glucose + dATP => H+ + D-glucose-6-phosphate + dADP in the cytosol. dATP:D-glucose 6-phosphotransferase (EC 2.7.1.1, 2.7.1.2), no gene assigned.
- D-Fructose + dATP => H+ + D-fructose-6-phosphate + dADP in the cytosol. dATP:D-fructose 6-phosphotransferase (EC 2.7.1.1, 2.7.1.2), no gene assigned.
- ATP + D-Mannose => H+ + ADP + D-mannose-6-phosphate in the cytosol. ATP:D-mannose 6-phosphotransferase (EC 2.7.1.1, 2.7.1.2), no gene assigned.
- ITP + D-Mannose => H+ + IDP + D-mannose-6-phosphate in the cytosol. ITP:D-mannose 6-phosphotransferase (EC 2.7.1.1, 2.7.1.2), no gene assigned.
- dATP + D-Mannose => H+ + dADP + D-mannose-6-phosphate in the cytosol. dATP:D-mannose 6-phosphotransferase (EC 2.7.1.1, 2.7.1.2), no gene assigned.
- ATP + beta-D-Glucose => H+ + ADP + beta-D-Glucose 6-phosphate in the cytosol. ATP:beta-D-glucose 6-phosphotransferase (EC 2.7.1.1, 2.7.1.2), no gene assigned.
- Glucose-1-phosphate <=> beta-D-Glucose 6-phosphate in the cytosol. alpha-D-glucose 1,6-phosphomutase (EC 5.4.2.2), encoded by SGB_021__k141_21023_1.
- ATP + GLUM => H+ + ADP + D-Glucosamine phosphate in the cytosol. ATP:D-glucosamine 6-phosphotransferase (EC 2.7.1.1, 2.7.1.2), no gene assigned.
- ITP + GLUM => H+ + IDP + D-Glucosamine phosphate in the cytosol. ITP:D-glucosamine 6-phosphotransferase (EC 2.7.1.1, 2.7.1.2), no gene assigned.
- dATP + GLUM => H+ + D-Glucosamine phosphate + dADP in the cytosol. dATP:D-glucosamine 6-phosphotransferase (EC 2.7.1.1, 2.7.1.2), no gene assigned.
- ATP + D-Hexose => ADP + D-Hexose 6-phosphate in the cytosol. ATP:D-hexose 6-phosphotransferase (EC 2.7.1.1, 2.7.1.2), no gene assigned.
- ITP + D-Hexose => IDP + D-Hexose 6-phosphate in the cytosol. ITP:D-hexose 6-phosphotransferase (EC 2.7.1.1, 2.7.1.2), no gene assigned.
- dATP + D-Hexose => dADP + D-Hexose 6-phosphate in the cytosol. dATP:D-hexose 6-phosphotransferase (EC 2.7.1.1, 2.7.1.2), no gene assigned.
- ATP + Sorbitol => H+ + ADP + Sorbitol 6-phosphate in the cytosol. ATP:D-hexose 6-phosphotransferase (EC 2.7.1.1, 2.7.1.2), no gene assigned.
- ITP + Sorbitol => H+ + IDP + Sorbitol 6-phosphate in the cytosol. ITP:D-hexose 6-phosphotransferase (EC 2.7.1.1, 2.7.1.2), no gene assigned.
- Sorbitol + dATP => H+ + dADP + Sorbitol 6-phosphate in the cytosol. dATP:D-hexose 6-phosphotransferase (EC 2.7.1.1, 2.7.1.2), no gene assigned.
- alpha-D-Hexose 1-phosphate <=> alpha-D-Hexose 6-phosphate in the cytosol. alpha-D-Hexose 1-phosphate 1,6-phosphomutase (EC 5.4.2.2), encoded by SGB_021__k141_21023_1.
- ITP + ALPHA-D-GLUCOSE => H+ + IDP + 6-O-phosphonato-alpha-D-glucopyranose in the cytosol. ITP:D-glucose 6-phosphotransferase (EC 2.7.1.1, 2.7.1.2), no gene assigned.
- ITP + beta-D-Glucose => H+ + IDP + beta-D-Glucose 6-phosphate in the cytosol. ITP:D-glucose 6-phosphotransferase (EC 2.7.1.1, 2.7.1.2), no gene assigned.
- ATP + D-Fructose => H+ + ADP + 6-O-phosphonato-beta-D-fructofuranose in the cytosol. ATP:D-fructose 6-phosphotransferase (EC 2.7.1.1, 2.7.1.2), no gene assigned.
- D-Fructose + ITP => H+ + IDP + 6-O-phosphonato-beta-D-fructofuranose in the cytosol. ITP:D-fructose 6-phosphotransferase (EC 2.7.1.1, 2.7.1.2), no gene assigned.
- Ribose 1-phosphate <=> alpha-D-Ribose 5-phosphate in the cytosol. D-Ribose 1,5-phosphomutase (EC 5.4.2.2), encoded by SGB_021__k141_21023_1.
- dATP + ALPHA-D-GLUCOSE => H+ + dADP + 6-O-phosphonato-alpha-D-glucopyranose in the cytosol. dATP:D-glucose 6-phosphotransferase (EC 2.7.1.1, 2.7.1.2), no gene assigned.
- dATP + beta-D-Glucose => H+ + dADP + beta-D-Glucose 6-phosphate in the cytosol. dATP:D-glucose 6-phosphotransferase (EC 2.7.1.1, 2.7.1.2), no gene assigned.
- D-Fructose + dATP => H+ + dADP + 6-O-phosphonato-beta-D-fructofuranose in the cytosol. dATP:D-fructose 6-phosphotransferase (EC 2.7.1.1, 2.7.1.2), no gene assigned.
- ATP + ALPHA-D-MANNOSE => H+ + ADP + D-mannose-6-phosphate in the cytosol. ATP:D-mannose 6-phosphotransferase (EC 2.7.1.1, 2.7.1.2), no gene assigned.
- ATP + beta-D-Mannose => H+ + ADP + D-mannose-6-phosphate in the cytosol. ATP:D-mannose 6-phosphotransferase (EC 2.7.1.1, 2.7.1.2), no gene assigned.
- ITP + ALPHA-D-MANNOSE => H+ + IDP + D-mannose-6-phosphate in the cytosol. ITP:D-mannose 6-phosphotransferase (EC 2.7.1.1, 2.7.1.2), no gene assigned.
- ITP + beta-D-Mannose => H+ + IDP + D-mannose-6-phosphate in the cytosol. ITP:D-mannose 6-phosphotransferase (EC 2.7.1.1, 2.7.1.2), no gene assigned.
- dATP + ALPHA-D-MANNOSE => H+ + dADP + D-mannose-6-phosphate in the cytosol. dATP:D-mannose 6-phosphotransferase (EC 2.7.1.1, 2.7.1.2), no gene assigned.
- dATP + beta-D-Mannose => H+ + dADP + D-mannose-6-phosphate in the cytosol. dATP:D-mannose 6-phosphotransferase (EC 2.7.1.1, 2.7.1.2), no gene assigned.
- ATP + ALPHA-D-GLUCOSE => H+ + ADP + 6-O-phosphonato-alpha-D-glucopyranose in the cytosol. ATP:alpha-D-glucose 6-phosphotransferase (EC 2.7.1.1, 2.7.1.2), no gene assigned.
- ATP + beta-D-Glucosamine => H+ + ADP + D-Glucosamine phosphate in the cytosol. ATP:D-glucosamine 6-phosphotransferase (EC 2.7.1.1, 2.7.1.2), no gene assigned.
- ITP + beta-D-Glucosamine => H+ + IDP + D-Glucosamine phosphate in the cytosol. ITP:D-glucosamine 6-phosphotransferase (EC 2.7.1.1, 2.7.1.2), no gene assigned.
- dATP + beta-D-Glucosamine => H+ + D-Glucosamine phosphate + dADP in the cytosol. dATP:D-glucosamine 6-phosphotransferase (EC 2.7.1.1, 2.7.1.2), no gene assigned.
- ATP + FRUCTOSE => H+ + ADP + 6-O-phosphonato-beta-D-fructofuranose in the cytosol. ATP:D-fructose 6-phosphotransferase (EC 2.7.1.1, 2.7.1.2), no gene assigned.